Lactobacillus reuteri strain KLR3006 (Tjmoutinho/Lactobacillus): Polycyclic aromatic hydrocarbon degradation
Organism: Limosilactobacillus reuteri
3 reactions and 2 genes.
The model file names no subsystems; reactions are grouped by the subsystem or pathway that their identifiers have in BiGG, VMH, KEGG or MetaCyc, so a group may be only a fragment of its pathway.

1. rxn03921, EC 1.2.1.-
   H2O + NAD + 1-Hydroxy-2-naphthaldehyde <=> NADH + 2 H+ + 1-Hydroxy-2-naphthoate  (cytosol)
   Genes: 1598_._307_._peg_._2023

2. rxn07609, EC 3.7.1.-
   H2O + 2-Hydroxy-6-oxo-6-(2-carboxyphenyl)-hexa-2,4-dienoate <=> H+ + Oxopent-4-enoate + Phthalate  (cytosol)
   Genes: 1598_._307_._peg_._157

3. 2-formylbenzoate:NAD+ oxidoreductase, EC 1.2.1.78
   H2O + NAD + o-Formylbenzoic acid <=> NADH + 2 H+ + Phthalate  (cytosol)
   Genes: 1598_._307_._peg_._2023